One subsystem of Path2Models BMID000000142653, a genome-scale metabolic model of Mycobacterium tuberculosis H37Rv: 17 reactions and 38 genes.
The model assigns no subsystems; reactions are grouped by the KEGG pathway of their KEGG reaction, so a group may be only a fragment of its pathway. Arrows are two-way because the pipeline did not curate directions.

- H2O + cis-aconitate(3-) <=> isocitrate(3-) in the intracellular. isocitrate hydro-lyase (cis-aconitate-forming) (EC 4.2.1.3), encoded by RVBD_1475c.
- isocitrate(3-) <=> succinate(2-) + glyoxylate in the intracellular. isocitrate glyoxylate-lyase (succinate-forming) (EC 4.1.3.1), encoded by RVBD_0467 or RVBD_1915 or RVBD_1916.
- H2O + acetyl-CoA(4-) + glyoxylate <=> H(+) + CoA + (S)-malate in the intracellular. acetyl-CoA:glyoxylate C-acetyltransferase (thioester-hydrolysing, carboxymethyl-forming) (EC 2.3.3.9, 4.1.3.2), encoded by RVBD_1837c.
- H(+) + NADH(2-) + oxaloacetate <=> NAD(+) + (S)-malate in the intracellular. (S)-malate:NAD+ oxidoreductase (EC 1.1.1.299, 1.1.1.37, 1.1.1.38), encoded by RVBD_1240.
- glycine + (6S)-5,6,7,8-tetrahydrofolate + NAD(+) <=> NADH(2-) + CO(2) + NH4(+) + (6R)-5,10-methylenetetrahydrofolate in the intracellular. glycine synthase (EC 1.4.4.2, 1.8.1.4, 2.1.2.10), encoded by RVBD_1826 or RVBD_2211c.
- H(+) + oxalyl-CoA(5-) <=> CO(2) + formyl-CoA(4-) in the intracellular. oxalyl-CoA carboxy-lyase (formyl-CoA-forming) (EC 4.1.1.8), encoded by RVBD_0118c.
- (6R)-5,10-methylenetetrahydrofolate + H2O + glycine <=> L-serine + (6S)-5,6,7,8-tetrahydrofolate in the intracellular. 5,10-Methylenetetrahydrofolate:glycine hydroxymethyltransferase (EC 2.1.2.1), encoded by RVBD_0070c or RVBD_1093 or RVBD_2211c.
- L-serine + glyoxylate <=> glycine + 3-hydroxypyruvate in the intracellular. L-Serine:glyoxylate aminotransferase (EC 2.6.1.45), encoded by RVBD_0070c or RVBD_1093.
- H2O + 10-formyltetrahydrofolate(2-) <=> H(+) + formate + (6S)-5,6,7,8-tetrahydrofolate in the intracellular. 10-Formyltetrahydrofolate amidohydrolase (EC 3.5.1.10), encoded by RVBD_2964.
- H(+) + L-glutamine zwitterion + ADP + phosphate <=> NH4(+) + ATP + L-glutamate in the intracellular. L-Glutamate:ammonia ligase (ADP-forming) (EC 6.3.1.2), encoded by RVBD_1878 or RVBD_2220 or RVBD_2222c or RVBD_2860c.
- H2O + cis-aconitate(3-) <=> citrate in the intracellular. citrate hydro-lyase (cis-aconitate-forming) (EC 4.2.1.3, 4.2.1.4), encoded by RVBD_1475c.
- H2O + acetyl-CoA(4-) + oxaloacetate <=> H(+) + CoA + citrate in the intracellular. acetyl-CoA:oxaloacetate C-acetyltransferase (thioester-hydrolysing) (EC 2.3.3.1, 2.3.3.3, 4.1.3.7), encoded by RVBD_0889c or RVBD_0896 or RVBD_1131 or RVBD_2498c or RVBD_3075c.
- CoA + acetoacetyl-CoA(4-) <=> 2 acetyl-CoA(4-) in the intracellular. Acetyl-CoA:acetyl-CoA C-acetyltransferase (EC 2.3.1.16, 2.3.1.9), encoded by RVBD_0243 or RVBD_0859 or RVBD_0914c or RVBD_1074c or RVBD_1135A or RVBD_1323 or RVBD_1867 or RVBD_3523 or RVBD_3546 or RVBD_3556c.
- H(+) + 3-phospho-D-glycerate + ADP <=> D-glycerate + ATP in the intracellular. ATP:(R)-glycerate 3-phosphotransferase (EC 2.7.1.31), encoded by RVBD_2205c.
- succinyl-CoA(5-) <=> (R)-methylmalonyl-CoA(5-) in the intracellular. (R)-Methylmalonyl-CoA CoA-carbonylmutase (EC 5.4.99.2), encoded by RVBD_1492 or RVBD_1493.
- H(+) + (S)-methylmalonyl-CoA(5-) + ADP + phosphate <=> ATP + bicarbonate + propionyl-CoA(4-) in the intracellular. Propanoyl-CoA:carbon-dioxide ligase (ADP-forming) (EC 6.4.1.3), encoded by RVBD_0973c or RVBD_3280.
- 2 H(+) + 3-phospho-D-glycerate + 2-phosphonatoglycolate(3-) <=> D-ribulose 1,5-bisphosphate(4-) + dioxygen in the intracellular. D-Ribulose 1,5-bisphosphate oxygenase (EC 4.1.1.-, 4.1.1.39), encoded by RVBD_2054 or RVBD_2765.

Genes: RVBD_1475c, RVBD_0889c, RVBD_0896, RVBD_1131, RVBD_2498c, RVBD_3075c, RVBD_1240, RVBD_0243, RVBD_0859, RVBD_0914c, RVBD_1074c, RVBD_1135A, RVBD_1323, RVBD_1867, RVBD_3523, RVBD_3546, RVBD_3556c, RVBD_1878, RVBD_2220, RVBD_2222c, RVBD_2860c, RVBD_2205c, RVBD_0070c, RVBD_1093, RVBD_2211c, RVBD_1492, RVBD_1493, RVBD_0973c, RVBD_3280, RVBD_1837c, RVBD_0467, RVBD_1915, RVBD_1916, RVBD_2964, RVBD_0118c, RVBD_1826, RVBD_2054, RVBD_2765

Subsystem: Glyoxylate and dicarboxylate metabolism